One subsystem of iSynCJ816.old2 (knicos/synechocystis), a genome-scale metabolic model of Synechocystis sp. PCC 6803: 10 reactions and 7 genes.

1. L-glutamate 5-semialdehyde dehydratase (spontaneous)
   L-Glutamate 5-semialdehyde -> (S)-1-Pyrroline-5-carboxylate + H+ + H2O  (cytosol)

2. Glycolaldehyde dehydrogenase, EC 1.2.1.47
   Glycolaldehyde + H2O + NAD+ -> Glycolate + 2 H+ + NADH  (cytosol)
   Genes: slr0091

3. 2-Oxo-4-methyl-3-carboxypentanoate decarboxylation, EC 2.2.1.6
   (2S)-2-Isopropyl-3-oxosuccinate + H+ -> 4-Methyl-2-oxopentanoate + CO2  (cytosol)

4. ferredoxin thioredoxin reductase, EC 1.18.-.-
   2 Reduced ferredoxin + 2 H+ + Thioredoxin disulfide -> 2 Oxidized ferredoxin + Thioredoxin  (cytosol)
   Genes: sll0554 and ssr0330

5. glucose 1-dehydrogenase (NADPH), EC 1.1.1.47
   beta-D-Glucose + NADP+ <-> D-Glucono-1,5-lactone + H+ + NADPH  (cytosol)
   Genes: sll1709

6. arsanate reductase, EC 1.20.4.1
   Arsenate ion + Glutaredoxin <-> Arsenite + Glutaredoxin disulfide + 2 H+  (cytosol)
   Genes: sll5104 and slr0946

7. Ferric reductase, EC 1.16.1.7
   2 Fe3+ + NADH -> 2 Fe2+ + H+ + NAD+  (cytosol)
   Genes: slr7059

8. beta-Aminopropion aldehyde NAD+ oxidoreductase, EC 1.2.1.3
   H2O + NAD+ + beta-Aminopropion aldehyde -> beta-Alanine + 2 H+ + NADH  (cytosol)
   Genes: slr0091

9. cystathionine b-lyase, EC 4.4.1.18
   H2O + L-Cystathionine -> L-Homocysteine + NH4+ + Pyruvate  (cytosol)

10. lacaldehyde reductase (S-propane-1,2-diol forming), EC 1.1.1.77
   H+ + NADH + L-Lactaldehyde <-> NAD+ + (S)-Propane-1,2-diol  (cytosol)
   Genes: slr0091

Genes: slr0091, sll0554, ssr0330, sll1709, sll5104, slr0946, slr7059

Subsystem: Others